Pathway: Nitrogen cycle - Flagellimonas aurea
KEGG pathway faw01310
Organism: Flagellimonas aurea (Prokaryotes > Bacteria > Bacteroidota > Flagellimonas)
The steps and any description are KEGG's general ones. This genome's genes are matched to them by orthology.
Only part of this genome's gene assignments is listed here.
Class: Pathway map

This map is essentially the same as map00910 Nitrogen metabolism, but an emphasis here is how chemical compounds are transformed as a biogeochemical cycle and how different microorganisms are involved in specific transformation processes represented by KEGG module M numbers. They include: nitrogen fixation of converting atmospheric nitrogen to ammonia by diazotrophs, such as Rhizobium and Klebsiella, nitrification or oxidation of ammonia to nitrite and nitrate by denitrifying bacteria, such as Nitrosospira, denitrification or reduction of nitrate ultimately to molecular nitrogen by denitrifying bacteria, such as Pseudomonas, dissimilatory nitrate reduction from nitrate to ammonia by many bacteria including Enterobacteria, and annamox or anaerobic ammonium oxidation for conversion of nitrite and ammonium ion directly to molecular nitrogen by certain Planctomycetota. In the nitrogen cycle, eukaryotes are involved only in the energy-consuming assimilatory nitrate reduction. More details of organism groups responsible for each transformation step can be viewed from Taxonomy mapping.

## Assimilatory nitrate reduction, nitrate => ammonia (module M00531, partly present)
1) Nitrate => Nitrite. Nitrite + Acceptor + H2O <=> Nitrate + Reduced acceptor (R00798, EC 1.7.99.-). Catalysed by assimilatory nitrate reductase catalytic subunit: ABWH94_14575.
2) Nitrite => Ammonia. Ammonia + 3 NAD+ + 2 H2O <=> Nitrite + 3 NADH + 3 H+ (R00787, EC 1.7.1.15). Catalysed by nitrite reductase (NADH) small subunit: nirD (ABWH94_14605).
